Pathway: Degradation of flavonoids - Allobosea sp. RAC05
KEGG pathway bos00946
Organism: Allobosea sp. RAC05 (Prokaryotes > Bacteria > Alphaproteobacteria > Allobosea)
Genes are placed on KEGG's reference pathway by orthology. The organism may not use every step.
Class: Metabolism > Biosynthesis of other secondary metabolites

## Reactions
Daidzin => Daidzein. Daidzin + H2O <=> Daidzein + beta-D-Glucose (R13051, EC 3.2.1.21). Catalysed by beta-glucosidase: BSY19_3569.
Genistin => Genistein. Genistin + H2O <=> Genistein + beta-D-Glucose (R13052, EC 3.2.1.21). Catalysed by beta-glucosidase: BSY19_3569.
Isoquercitrin => Quercetin. Isoquercitrin + H2O <=> Quercetin + beta-D-Glucose (R13065, EC 3.2.1.21). Catalysed by beta-glucosidase: BSY19_3569.
Naringenin 7-O-beta-D-glucoside => Naringenin. Naringenin 7-O-beta-D-glucoside + H2O <=> Naringenin + beta-D-Glucose (R13081, EC 3.2.1.21). Catalysed by beta-glucosidase: BSY19_3569.
